A KEGG organism pathway
Organism: Rickettsia massiliae AZT80 (Prokaryotes > Bacteria > Alphaproteobacteria > Rickettsia)
Derived from the reference map by orthology, which does not show that the pathway is active here.

[Reaction sequence 1]
1. Oxaloacetate + Acetyl-CoA => Citrate. Citrate + CoA <=> Acetyl-CoA + H2O + Oxaloacetate (R00351, EC 2.3.3.1). Catalysed by citrate synthase: gltA (RMB_06985).
2. Citrate => Isocitrate. Citrate <=> cis-Aconitate + H2O (R01325, EC 4.2.1.3). Catalysed by aconitate hydratase: RMB_01755. Then: Isocitrate <=> cis-Aconitate + H2O (R01900, EC 4.2.1.3). Catalysed by aconitate hydratase: RMB_01755. Alternatively: Citrate <=> Isocitrate (R01324, EC 4.2.1.3). Catalysed by aconitate hydratase: RMB_01755.
3. Isocitrate => 2-Oxoglutarate. Isocitrate + NADP+ <=> Oxalosuccinate + NADPH + H+ (R01899, EC 1.1.1.42). Catalysed by isocitrate dehydrogenase: RMB_06380. Then: Oxalosuccinate <=> 2-Oxoglutarate + CO2 (R00268, EC 1.1.1.42). Catalysed by isocitrate dehydrogenase: RMB_06380. Alternatively: Isocitrate + NADP+ <=> 2-Oxoglutarate + CO2 + NADPH + H+ (R00267, EC 1.1.1.42). Catalysed by isocitrate dehydrogenase: RMB_06380.

[Further reactions]
3-Methyl-2-oxobutanoic acid <=> L-Valine. L-Valine + 2-Oxoglutarate <=> 3-Methyl-2-oxobutanoic acid + L-Glutamate (R01214, EC 2.6.1.42). Catalysed by branched-chain amino acid aminotransferase: RMB_05065.
(S)-3-Methyl-2-oxopentanoic acid <=> L-Isoleucine. L-Isoleucine + 2-Oxoglutarate <=> (S)-3-Methyl-2-oxopentanoic acid + L-Glutamate (R02199, EC 2.6.1.42). Catalysed by branched-chain amino acid aminotransferase: RMB_05065.
N-Acetyl-L-glutamate => N-Acetyl-L-glutamate 5-phosphate. ATP + N-Acetyl-L-glutamate <=> ADP + N-Acetyl-L-glutamate 5-phosphate (R02649, EC 2.7.2.8). Catalysed by acetylglutamate kinase: RMB_00825.
L-Aspartate => 4-Phospho-L-aspartate. ATP + L-Aspartate <=> ADP + 4-Phospho-L-aspartate (R00480, EC 2.7.2.4). Catalysed by aspartate kinase: RMB_02090.
4-Phospho-L-aspartate => L-Aspartate 4-semialdehyde. L-Aspartate 4-semialdehyde + Orthophosphate + NADP+ <=> 4-Phospho-L-aspartate + NADPH + H+ (R02291, EC 1.2.1.11). Catalysed by aspartate-semialdehyde dehydrogenase: RMB_05945.
Links 2-Oxoglutarate + L-Phenylalanine and L-Glutamate + Phenylpyruvate. L-Phenylalanine + 2-Oxoglutarate <=> Phenylpyruvate + L-Glutamate (R00694, EC 2.6.1.1). Catalysed by aspartate aminotransferase: RMB_00560.
Links 2-Oxoglutarate + L-Tyrosine and L-Glutamate + 3-(4-Hydroxyphenyl)pyruvate. L-Tyrosine + 2-Oxoglutarate <=> 3-(4-Hydroxyphenyl)pyruvate + L-Glutamate (R00734, EC 2.6.1.1). Catalysed by aspartate aminotransferase: RMB_00560.
2-Oxoglutarate => Succinyl-CoA. 2-Oxoglutarate + CoA + NAD+ <=> Succinyl-CoA + CO2 + NADH + H+ (R08549, EC 1.2.1.105). Catalysed by 2-oxoglutarate dehydrogenase E1 component: sucA (RMB_01310); dihydrolipoyl dehydrogenase: RMB_01725, RMB_04265; 2-oxoglutarate dehydrogenase E2 component (dihydrolipoamide succinyltransferase): RMB_01305.
2-Oxoadipate => Glutaryl-CoA. 2-Oxoadipate + CoA + NAD+ <=> Glutaryl-CoA + CO2 + NADH + H+ (R01933, EC 1.2.1.-). Catalysed by dihydrolipoyl dehydrogenase: RMB_01725, RMB_04265; 2-oxoglutarate dehydrogenase E2 component (dihydrolipoamide succinyltransferase): RMB_01305.
Pyruvate => Acetyl-CoA. Pyruvate + CoA + NAD+ <=> Acetyl-CoA + CO2 + NADH + H+ (R00209, EC 1.2.1.104). Catalysed by pyruvate dehydrogenase E1 component subunit alpha: RMB_06410; pyruvate dehydrogenase E1 component subunit beta: RMB_06405; dihydrolipoyl dehydrogenase: RMB_01725, RMB_04265; pyruvate dehydrogenase E2 component (dihydrolipoyllysine-residue acetyltransferase): RMB_04515.
3-Methyl-2-oxobutanoic acid => 2-Methylpropanoyl-CoA. 3-Methyl-2-oxobutanoic acid + CoA + NAD+ <=> 2-Methylpropanoyl-CoA + CO2 + NADH + H+ (R01210, EC 1.2.1.25). Catalysed by dihydrolipoyl dehydrogenase: RMB_01725, RMB_04265.
2-Oxobutanoate <=> (S)-2-Aminobutanoate. (S)-2-Aminobutanoate + 2-Oxoglutarate <=> 2-Oxobutanoate + L-Glutamate (R10991, EC 2.6.1.42). Catalysed by branched-chain amino acid aminotransferase: RMB_05065.
(S)-3-Methyl-2-oxopentanoic acid => (S)-2-Methylbutanoyl-CoA. (S)-3-Methyl-2-oxopentanoic acid + CoA + NAD+ <=> (S)-2-Methylbutanoyl-CoA + CO2 + NADH + H+ (R03171, EC 1.2.1.25). Catalysed by dihydrolipoyl dehydrogenase: RMB_01725, RMB_04265.
Oxaloacetate <=> L-Aspartate. L-Aspartate + 2-Oxoglutarate <=> Oxaloacetate + L-Glutamate (R00355, EC 2.6.1.1). Catalysed by aspartate aminotransferase: RMB_00560.
4-Methyl-2-oxopentanoate <=> L-Leucine. L-Leucine + 2-Oxoglutarate <=> 4-Methyl-2-oxopentanoate + L-Glutamate (R01090, EC 2.6.1.42). Catalysed by branched-chain amino acid aminotransferase: RMB_05065.
4-Methyl-2-oxopentanoate => 3-Methylbutanoyl-CoA. 4-Methyl-2-oxopentanoate + CoA + NAD+ <=> 3-Methylbutanoyl-CoA + CO2 + NADH + H+ (R01651, EC 1.2.1.25). Catalysed by dihydrolipoyl dehydrogenase: RMB_01725, RMB_04265.
Links 2-Oxo-5-methylthiopentanoic acid and Homomethionine. 2-Oxo-5-methylthiopentanoic acid + L-Amino acid <=> Homomethionine + 2-Oxo acid (R08622, EC 2.6.1.-). Catalysed by branched-chain amino acid aminotransferase: RMB_05065.
Links 2-Oxo-6-methylthiohexanoic acid and Dihomomethionine. 2-Oxo-6-methylthiohexanoic acid + L-Amino acid <=> Dihomomethionine + 2-Oxo acid (R08626, EC 2.6.1.-). Catalysed by branched-chain amino acid aminotransferase: RMB_05065.

This pathway is 2-Oxocarboxylic acid metabolism - Rickettsia massiliae AZT80.
KEGG pathway rmi01210
Class: Pathway map

[Modules complete in this genome]
Citrate cycle, first carbon oxidation, oxaloacetate => 2-oxoglutarate (M00010)
Citrate cycle, second carbon oxidation, 2-oxoglutarate => oxaloacetate (M00011)
Pyruvate oxidation, pyruvate => acetyl-CoA (M00307)
